Anaplerotic Reactions in Clostridium sporogenes ATCC 15579
Subsystem of Clostridium sporogenes ATCC 15579 (maitevs/proyecto_redes), a genome-scale metabolic model of Clostridium sporogenes ATCC 15579. It holds 3 reactions and 3 genes.
The model file names no subsystems; reactions are grouped by the subsystem or pathway that their identifiers have in BiGG, VMH, KEGG or MetaCyc, so a group may be only a fragment of its pathway.

1. Malic enzyme (NAD) (ME1), EC 1.1.1.38, 1.1.1.39
   (S)-Malate + NAD+ → CO2 + NADH + Pyruvate  (cytosol)
   Genes: 6666666.58973.peg.708

2. Inorganic Diphosphatase (PPA), EC 3.6.1.1
   H2O + Diphosphate → H+ + 2 phosphate  (cytosol)
   Genes: 6666666.58973.peg.2291

3. Phosphoenolpyruvate carboxykinase (PPCK), EC 4.1.1.49
   ATP-energy + Oxaloacetate → ADP + CO2 + Phosphoenolpyruvate  (cytosol)
   Genes: 471871.7.2458_20.peg